Biomass and maintenance functions in an organism or community that the file does not name
Subsystem of mutant_purE (IdunBurgos/SteadierCom-Case-Studies), a genome-scale metabolic model of an organism or community that the file does not name. It holds 4 reactions and 2 genes.
The model file names no subsystems; reactions are grouped by the subsystem or pathway that their identifiers have in BiGG, VMH, KEGG or MetaCyc, so a group may be only a fragment of its pathway.

- ATP + H2O => ADP + H+ + Phosphate in the cytosol. ATP maintenance requirement (EC 3.6.1.5, 3.6.3.34, 3.6.3.20, 3.6.3.53, 3.6.3.8, 3.6.3.32, 3.6.4.12, 3.6.3.48, 3.6.3.40, 3.6.3.9, 3.6.3.23, 3.6.3.22, 3.6.3.54, 3.6.3.1, 3.6.1.8, 3.6.3.29, 3.6.3.17, 3.6.3.50, 3.6.3.39, 3.6.3.19, 3.6.3.4, 3.6.3.35, 3.6.3.16, 3.6.4.4, 3.6.3.37, 3.6.4.8, 3.6.3.31, 3.6.3.6, 3.6.4.5, 3.6.3.52, 3.6.3.2, 3.6.3.14, 3.6.3.51, 3.6.3.25, 3.6.3.38, 3.6.3.33, 3.6.3.43, 3.6.4.10, 3.6.4.13, 3.6.3.3, 3.6.3.10, 3.6.3.24, 3.6.3.44, 3.6.3.15, 3.6.3.5, 3.6.1.3, 3.6.1.15, 3.6.4.2, 3.6.4.3, 3.6.3.42, 3.6.3.11, 3.6.3.28, 3.6.3.30, 3.6.4.1, 3.6.4.11, 3.6.3.47, 3.6.4.6, 3.6.3.36, 3.6.3.21, 3.6.3.12, 3.6.3.18, 3.6.3.26, 3.6.3.27, 3.6.3.7, 3.6.4.9, 3.6.4.7, 3.6.3.46, 3.6.3.41, 3.6.3.49), no gene assigned.
- ATP + H2O => ADP + H+ + Phosphate in the cytosol. Nucleoside-triphosphatase (ATP) (EC 3.6.1.5, 3.6.3.34, 3.6.3.20, 3.6.3.53, 3.6.3.8, 3.6.3.32, 3.6.4.12, 3.6.3.48, 3.6.3.40, 3.6.3.9, 3.6.3.23, 3.6.3.22, 3.6.3.54, 3.6.3.1, 3.6.1.8, 3.6.3.29, 3.6.3.17, 3.6.3.50, 3.6.3.39, 3.6.3.19, 3.6.3.4, 3.6.3.35, 3.6.3.16, 3.6.4.4, 3.6.3.37, 3.6.4.8, 3.6.3.31, 3.6.3.6, 3.6.4.5, 3.6.3.52, 3.6.3.2, 3.6.3.14, 3.6.3.51, 3.6.3.25, 3.6.3.38, 3.6.3.33, 3.6.3.43, 3.6.4.10, 3.6.4.13, 3.6.3.3, 3.6.3.10, 3.6.3.24, 3.6.3.44, 3.6.3.15, 3.6.3.5, 3.6.1.3, 3.6.1.15, 3.6.4.2, 3.6.4.3, 3.6.3.42, 3.6.3.11, 3.6.3.28, 3.6.3.30, 3.6.4.1, 3.6.4.11, 3.6.3.47, 3.6.4.6, 3.6.3.36, 3.6.3.21, 3.6.3.12, 3.6.3.18, 3.6.3.26, 3.6.3.27, 3.6.3.7, 3.6.4.9, 3.6.4.7, 3.6.3.46, 3.6.3.41, 3.6.3.49), encoded by hscC or rsgA.
- 0.000223 10-Formyltetrahydrofolate [cytosol] + 2.6e-05 [2Fe-2S] iron-sulfur cluster [cytosol] + 0.000223 2-Octaprenyl-6-hydroxyphenol [cytosol] + 0.00026 [4Fe-4S] iron-sulfur cluster [cytosol] + 0.513689 L-Alanine [cytosol] + 0.000223 S-Adenosyl-L-methionine [cytosol] + 0.295792 L-Arginine [cytosol] + 0.241055 L-Asparagine [cytosol] + 0.241055 L-Aspartate [cytosol] + 75.5522 ATP [cytosol] + 0.0002 Biotin [cytosol] + 0.005205 Calcium [cytosol] + 0.005205 Chloride [cytosol] + 0.000576 CoA [cytosol] + 2.5e-05 Co2+ [cytosol] + 0.133508 CTP [cytosol] + 0.000709 Copper [cytosol] + 0.09158 L-Cysteine [cytosol] + 0.026166 DATP [cytosol] + 0.027017 DCTP [cytosol] + 0.027017 DGTP [cytosol] + 0.026166 DTTP [cytosol] + 0.000223 FAD [cytosol] + 0.006715 Fe2+ [cytosol] + 0.007808 Iron (Fe3+) [cytosol] + 0.26316 L-Glutamine [cytosol] + 0.26316 L-Glutamate [cytosol] + 0.612638 Glycine [cytosol] + 0.215096 GTP [cytosol] + 70.0288 H2O [cytosol] + 0.094738 L-Histidine [cytosol] + 0.290529 L-Isoleucine [cytosol] + 0.195193 Potassium [cytosol] + 0.019456 KDO(2)-lipid IV(A) [extracellular space] + 0.450531 L-Leucine [cytosol] + 0.343161 L-Lysine [cytosol] + 0.153686 L-Methionine [cytosol] + 0.008675 Magnesium [cytosol] + 0.000223 5,10-Methylenetetrahydrofolate [cytosol] + 0.000691 Manganese [cytosol] + 7e-06 Molybdate [cytosol] + 0.013894 Two disacharide linked murein units, pentapeptide crosslinked tetrapeptide (A2pm->D-ala) (middle of chain) [periplasm] + 0.001831 NAD+ [cytosol] + 0.000447 NADP+ [cytosol] + 0.013013 Ammonium [cytosol] + 0.000323 Nickel [cytosol] + 0.063814 Phosphatidylethanolamine (dihexadecanoyl, n-C16:0) [periplasm] + 0.075214 Phosphatidylethanolamine (dihexadec-9enoyl, n-C16:1) [periplasm] + 0.185265 L-Phenylalanine [cytosol] + 0.000223 Protoheme [cytosol] + 0.221055 L-Proline [cytosol] + 0.000223 Pyridoxal 5'-phosphate [cytosol] + 0.000223 Riboflavin [cytosol] + 0.215792 L-Serine [cytosol] + 0.000223 Siroheme [cytosol] + 0.004338 Sulfate [cytosol] + 9.8e-05 Succinyl-CoA [cytosol] + 0.000223 5,6,7,8-Tetrahydrofolate [cytosol] + 0.000223 Thiamine diphosphate [cytosol] + 0.253687 L-Threonine [cytosol] + 0.056843 L-Tryptophan [cytosol] + 0.137896 L-Tyrosine [cytosol] + 5.5e-05 Undecaprenyl diphosphate [cytosol] + 0.144104 UTP [cytosol] + 0.423162 L-Valine [cytosol] + 0.000341 Zinc [cytosol] => 75.3772 ADP [cytosol] + 75.3772 H+ [cytosol] + 75.3732 Phosphate [cytosol] + 0.773903 Diphosphate [cytosol]. E. coli biomass objective function (iML1515) - core - with 75.37 GAM estimate, no gene assigned.
- 0.000223 10-Formyltetrahydrofolate [cytosol] + 0.000223 2-Demethylmenaquinol 8 [cytosol] + 2.5e-05 [2Fe-2S] iron-sulfur cluster [cytosol] + 0.000248 [4Fe-4S] iron-sulfur cluster [cytosol] + 0.000223 5-Methyltetrahydrofolate [cytosol] + 0.000279 Acetyl-CoA [cytosol] + 0.000223 Adenosylcobalamin [cytosol] + 0.499149 L-Alanine [cytosol] + 0.000223 S-Adenosyl-L-methionine [cytosol] + 0.28742 L-Arginine [cytosol] + 0.234232 L-Asparagine [cytosol] + 0.234232 L-Aspartate [cytosol] + 75.5522 ATP [cytosol] + 2e-06 Biotin [cytosol] + 0.004952 Calcium [cytosol] + 0.000223 Chorismate [cytosol] + 0.004952 Chloride [cytosol] + 0.002944 Cardiolipin (tetrahexadecanoyl, n-C16:0) [periplasm] + 0.00229 Cardiolipin (tetrahexadec-9-enoyl, n-C16:1) [periplasm] + 0.00118 Cardiolipin (tetraoctadec-11-enoyl, n-C18:1) [periplasm] + 0.000168 CoA [cytosol] + 2.4e-05 Co2+ [cytosol] + 0.008151 Core oligosaccharide lipid A [extracellular space] + 0.129799 CTP [cytosol] + 0.000674 Copper [cytosol] + 0.088988 L-Cysteine [cytosol] + 0.024805 DATP [cytosol] + 0.025612 DCTP [cytosol] + 0.025612 DGTP [cytosol] + 0.024805 DTTP [cytosol] + 0.000223 Enterochelin [cytosol] + 0.000223 FAD [cytosol] + 0.006388 Fe2+ [cytosol] + 0.007428 Iron (Fe3+) [cytosol] + 0.255712 L-Glutamine [cytosol] + 0.255712 L-Glutamate [cytosol] + 0.595297 Glycine [cytosol] + 0.154187 Glycogen [cytosol] + 0.000223 Reduced glutathione [cytosol] + 0.209121 GTP [cytosol] + 70.0288 H2O [cytosol] + 0.000223 Heme O [cytosol] + 0.092056 L-Histidine [cytosol] + 0.282306 L-Isoleucine [cytosol] + 0.18569 Potassium [cytosol] + 0.437778 L-Leucine [cytosol] + 3e-06 Lipoate (protein bound) [cytosol] + 0.333448 L-Lysine [cytosol] + 3.1e-05 Malonyl CoA [cytosol] + 0.149336 L-Methionine [cytosol] + 0.008253 Magnesium [cytosol] + 0.000223 5,10-Methylenetetrahydrofolate [cytosol] + 0.000658 Manganese [cytosol] + 7e-06 Molybdate [cytosol] + 7e-06 Molybdopterin cytosine dinucleotide [cytosol] + 7e-06 Molybdopterin guanine dinucleotide [cytosol] + 0.000223 Menaquinol 8 [cytosol] + 0.001345 Two linked disacharide tripeptide murein units (uncrosslinked, middle of chain) [periplasm] + 0.000605 Two disacharide linked murein units, tripeptide crosslinked tetrapeptide (A2pm->D-ala) (middle of chain) [periplasm] + 0.005381 Two linked disacharide tetrapeptide murein units (uncrosslinked, middle of chain) [periplasm] + 0.005448 Two disacharide linked murein units, tetrapeptide corsslinked tetrapeptide (A2pm->D-ala) (middle of chain) [periplasm] + 0.000673 Three disacharide linked murein units (tetrapeptide crosslinked tetrapeptide (A2pm->D-ala) & tetrapeptide corsslinked tetrapeptide (A2pm->D-ala)) (middle of chain) [periplasm] + 0.001787 NAD+ [cytosol] + 4.5e-05 NADH [cytosol] + 0.000112 NADP+ [cytosol] + 0.000335 NADPH [cytosol] + 0.012379 Ammonium [cytosol] + 0.000307 Nickel [cytosol] + 0.044164 Phosphatidylethanolamine (dihexadecanoyl, n-C16:0) [periplasm] + 0.03435 Phosphatidylethanolamine (dihexadec-9enoyl, n-C16:1) [periplasm] + 0.017704 Phosphatidylethanolamine (dioctadec-11-enoyl, n-C18:1) [periplasm] + 0.010599 Phosphatidylglycerol (dihexadecanoyl, n-C16:0) [periplasm] + 0.008244 Phosphatidylglycerol (dihexadec-9-enoyl, n-C16:1) [periplasm] + 0.004249 Phosphatidylglycerol (dioctadec-11-enoyl, n-C18:1) [periplasm] + 0.180021 L-Phenylalanine [cytosol] + 0.000223 Protoheme [cytosol] + 0.214798 L-Proline [cytosol] + 0.03327 Putrescine [cytosol] + 0.000223 Pyridoxal 5'-phosphate [cytosol] + 0.000223 Ubiquinol-8 [cytosol] + 0.000223 Riboflavin [cytosol] + 0.209684 L-Serine [cytosol] + 0.000223 Siroheme [cytosol] + 0.004126 Sulfate [cytosol] + 0.006744 Spermidine [cytosol] + 9.8e-05 Succinyl-CoA [cytosol] + 0.000223 5,6,7,8-Tetrahydrofolate [cytosol] + 0.000223 Thiamine diphosphate [cytosol] + 0.246506 L-Threonine [cytosol] + 0.055234 L-Tryptophan [cytosol] + 0.133993 L-Tyrosine [cytosol] + 5.5e-05 Undecaprenyl diphosphate [cytosol] + 0.140101 UTP [cytosol] + 0.411184 L-Valine [cytosol] + 0.000324 Zinc [cytosol] => 75.3772 ADP [cytosol] + 75.3772 H+ [cytosol] + 75.3732 Phosphate [cytosol] + 0.749831 Diphosphate [cytosol]. E. coli biomass objective function (iML1515) - WT - with 75.37 GAM estimate, no gene assigned.

Genes: hscC, rsgA